One subsystem of AGORA2 Helicobacter pylori Hp P 3, a genome-scale metabolic model of Helicobacter pylori Hp P 3, version 2.01: 3 reactions and 8 genes.
Reactions are grouped by the subsystem they have in other AGORA2 strains.

reaction | equation | compartment | EC | gene rule | PMID
Superoxide Dismutase | 2 proton + 2 superoxide => Hydrogen peroxide + O2 | cytoplasm | 1.15.1.1 | AYS23_RS02970 or WP_000494598.1 | -
hydrogen peroxide reductase (thioredoxin) | Hydrogen peroxide + Reduced thioredoxin => 2 Water + Oxidized thioredoxin | cytoplasm | 1.11.1.7 | AYS23_RS04855 or AYS23_RS07450 | -
Hydrogen-Peroxide:Hydrogen-Peroxide Oxidoreductase Ec:1.11.1.6 | 2 Hydrogen peroxide => 2 Water + O2 | cytoplasm | 1.11.1.6 | WP_000719602.1 or AYS23_RS05105 or AYS23_RS02720 or WP_000247331.1 or WP_000719602.1 or AYS23_RS05105 or AYS23_RS02720 or WP_000247331.1 | -

Subsystem: ROS detoxification